Enterobacter-Hormaechei (paromita98/RECONSTRUCTION-OF-GENOME-SCALE-METABOLIC-MODEL): Reactions with no subsystem (part 1 of 3)
Organism: Enterobacter hormaechei
351 reactions and 276 genes.

- Phosphoenolpyruvate [cytosol] + TRHL [extracellular space] → Pyruvate [cytosol] + Trehalose 6-phosphate [cytosol]. trehalose transport via PEP:Pyr PTS, encoded by NZ_CP035385_1_21072_22691 or NZ_CP035385_1_2403071_2401704 or NZ_CP035385_1_506180_504762.
- H+ [extracellular space] + Pyruvate [extracellular space] ⇌ H+ [cytosol] + Pyruvate [cytosol]. pyruvate reversible transport via proton symport, encoded by NZ_CP035385_1_233244_234440 or NZ_CP035385_1_3010725_3012008 or NZ_CP035385_1_347148_345502 or NZ_CP035385_1_581101_578951.
- Phosphoenolpyruvate [cytosol] + L-Ascorbate [extracellular space] ⇌ Pyruvate [cytosol] + L-Ascorbate 6-phosphate [cytosol]. L-ascorbate transport via PEP:Pyr PTS (periplasm), encoded by NZ_CP035385_1_449246_450640.
- H2O [cytosol] + ATP [cytosol] + L-Glutamate [extracellular space] → Phosphate [cytosol] + H+ [cytosol] + ADP [cytosol] + L-Glutamate [cytosol]. ATP phosphohydrolase (polar-amino-acid-importing) (EC 3.6.3.21), encoded by NZ_CP035385_1_1271637_1270885 or NZ_CP035385_1_1273986_1273180 or NZ_CP035385_1_1412681_1411941 or NZ_CP035385_1_3314459_3313680.
- L-Glutamate [extracellular space] + H+ [extracellular space] ⇌ H+ [cytosol] + L-Glutamate [cytosol]. GLUt2, encoded by NZ_CP035385_1_115638_116777 or NZ_CP035385_1_2126870_2125383 or NZ_CP035385_1_3192122_3190656 or NZ_CP035385_1_349975_351285 or NZ_CP035385_1_3730163_3728823 or NZ_CP035385_1_4162627_4163946.
- L-Glutamate [extracellular space] + Na+ [extracellular space] ⇌ L-Glutamate [cytosol] + Na+ [cytosol]. Na+/glutamate symport, encoded by NZ_CP035385_1_115638_116777 or NZ_CP035385_1_2126870_2125383 or NZ_CP035385_1_3192122_3190656 or NZ_CP035385_1_349975_351285 or NZ_CP035385_1_3730163_3728823 or NZ_CP035385_1_4162627_4163946.
- 34.9229 H2O + 0.00338811 TPP + 0.00338811 Riboflavin + 0.00729445 Fe2+ + 0.00729445 fe3 + 40.1655 ATP + 0.00338811 NAD + 0.249808 L-Glutamate + 0.249808 L-Glutamine + 0.00338811 GSH + 0.00338811 NADP + 0.00338811 CoA + 0.136423 UTP + 0.00338811 FAD + 0.00338811 Pyridoxal phosphate + 0.145888 L-Methionine + 0.00338811 S-Adenosyl-L-methionine + 0.204842 L-Serine + 0.487625 L-Alanine + 0.203372 GTP + 0.228824 L-Aspartate + 0.581552 Glycine + 0.325749 L-Lysine + 0.228824 L-Asparagine + 0.00729445 Sulfate + 0.280784 L-Arginine + 0.126318 CTP + 0.00338811 Putrescine + 0.0539585 L-Tryptophan + 0.175865 L-Phenylalanine + 0.130899 L-Tyrosine + 0.0869331 L-Cysteine + 0.00338811 Tetrahydrofolate + 0.00338811 10-Formyltetrahydrofolate + 0.00338811 5-Methyltetrahydrofolate + 0.240815 L-Threonine + 0.427671 L-Leucine + 0.0246833 dATP + 0.0899308 L-Histidine + 0.401691 L-Valine + 0.209839 L-Proline + 0.0254861 dGTP + 0.00338811 Spermidine + 0.0246833 TTP + 0.275788 L-Isoleucine + 0.0254861 dCTP + 0.00338811 Siroheme + 0.00729445 Cl- + 0.013799 Bactoprenyl diphosphate + 0.00338811 Heme + 0.00729445 Mn2+ + 0.00729445 Zn2+ + 0.00729445 Co2+ + 0.00338811 ACP + 0.00729445 Ca2+ + 0.00729445 Cu2+ + 0.00729445 K+ + 0.00338811 Calomide + 0.00338811 Menaquinone 8 + 0.00338811 2-Demethylmenaquinone 8 + 0.00729445 Mg + 0.0104044 Phosphatidylglycerol dioctadecanoyl + 0.0104044 phosphatidylethanolamine dioctadecanoyl + 0.0104044 Diisoheptadecanoylphosphatidylethanolamine + 0.0104044 Dianteisoheptadecanoylphosphatidylethanolamine + 0.0104044 Diisoheptadecanoylphosphatidylglycerol + 0.0104044 Dianteisoheptadecanoylphosphatidylglycerol + 0.0104044 Stearoylcardiolipin (B. subtilis) + 0.0104044 Isoheptadecanoylcardiolipin (B. subtilis) + 0.0104044 Anteisoheptadecanoylcardiolipin (B. subtilis) + 0.013799 core oligosaccharide lipid A + 0.013799 Peptidoglycan polymer (n subunits) → 0.731928 PPi + 39.9927 Phosphate + 40 H+ + 40 ADP + 0.00338811 Cobinamide + 0.00338811 apo-ACP + 0.00338811 Dimethylbenzimidazole + 0.013799 Peptidoglycan polymer (n-1 subunits) + Biomass in the cytosol. Bacterial Gram-negative biomass reaction, no gene assigned.
- Nicotinate ribonucleotide + Dimethylbenzimidazole ⇌ H+ + Niacin + alpha-Ribazole 5'-phosphate in the cytosol. Nicotinate-nucleotide:dimethylbenzimidazole phospho-D-ribosyltransferase (EC 2.4.2.21), no gene assigned.
- H2O + alpha-Ribazole 5'-phosphate → Phosphate + alpha-Ribazole in the cytosol. alpha-ribazole 5-phosphate phosphatase (EC 3.1.3.73), no gene assigned.
- alpha-Ribazole + Adenosylcobinamide-GDP ⇌ H+ + GMP + Calomide in the cytosol. Adenosylcobalamin 5'-phosphate synthase (EC 2.7.8.26), no gene assigned.
- Undecaprenyl-diphospho-N-acetylmuramoyl--N-acetylglucosamine-L-ala-D-glu-meso-2-6-diaminopimeloyl-D-ala-D-ala + Peptidoglycan polymer (n-1 subunits) ⇌ Bactoprenyl diphosphate + Peptidoglycan polymer (n subunits) in the cytosol. Peptidoglycan subunit synthesis, no gene assigned.
- H2O [cytosol] + ATP [cytosol] + D-Glucose [extracellular space] → Phosphate [cytosol] + H+ [cytosol] + D-Glucose [cytosol] + ADP [cytosol]. D-Glucose-ABC transport (EC 7.5.2.-), encoded by NZ_CP035385_1_2576049_2574970 or NZ_CP035385_1_2893371_2891860 or NZ_CP035385_1_306594_305053 or NZ_CP035385_1_3181739_3180222 or NZ_CP035385_1_361911_360433 or NZ_CP035385_1_4472952_4471828 or NZ_CP035385_1_4476129_4474816 or NZ_CP035385_1_4622256_4623794.
- H2O [cytosol] + ATP [cytosol] + L-Aspartate [extracellular space] → Phosphate [cytosol] + H+ [cytosol] + ADP [cytosol] + L-Aspartate [cytosol]. ATP phosphohydrolase (polar-amino-acid-importing) (EC 3.6.3.21), encoded by NZ_CP035385_1_1271637_1270885 or NZ_CP035385_1_3314459_3313680.
- L-Aspartate [extracellular space] + H+ [extracellular space] ⇌ H+ [cytosol] + L-Aspartate [cytosol]. Aspartate-H+ symport, encoded by NZ_CP035385_1_2697117_2698793 or NZ_CP035385_1_2896888_2898228 or NZ_CP035385_1_349975_351285 or NZ_CP035385_1_395987_394809 or NZ_CP035385_1_4581524_4580247.
- H2O [cytosol] + ATP [cytosol] + Sulfate [extracellular space] → Phosphate [cytosol] + H+ [cytosol] + ADP [cytosol] + Sulfate [cytosol]. sulfate-transporting ATPase (EC 3.6.3.25), encoded by NZ_CP035385_1_1913141_1912041 or NZ_CP035385_1_3377958_3376867.
- Sulfate [extracellular space] + 2 H+ [extracellular space] ⇌ 2 H+ [cytosol] + Sulfate [cytosol]. sulfate transport in via proton symport (EC 2.A.53.-.-), encoded by NZ_CP035385_1_1074964_1071788 or NZ_CP035385_1_2012515_2011145 or NZ_CP035385_1_28382_27201 or NZ_CP035385_1_3122168_3125287 or NZ_CP035385_1_3125312_3128344 or NZ_CP035385_1_3370207_3370965 or NZ_CP035385_1_3396809_3399919 or NZ_CP035385_1_3631555_3633069 or NZ_CP035385_1_4333176_4336229.
- Sulfate [extracellular space] + 2 Na+ [extracellular space] ⇌ Sulfate [cytosol] + 2 Na+ [cytosol]. sulfate transport via sodium symport, encoded by NZ_CP035385_1_1074964_1071788 or NZ_CP035385_1_2012515_2011145 or NZ_CP035385_1_28382_27201 or NZ_CP035385_1_3122168_3125287 or NZ_CP035385_1_3125312_3128344 or NZ_CP035385_1_3370207_3370965 or NZ_CP035385_1_3396809_3399919 or NZ_CP035385_1_3631555_3633069 or NZ_CP035385_1_4333176_4336229.
- H2O [cytosol] + ATP [cytosol] + Urea [extracellular space] → Phosphate [cytosol] + H+ [cytosol] + ADP [cytosol] + Urea [cytosol]. Urea-ABC transport, encoded by NZ_CP035385_1_2322164_2323294.
- Urea [extracellular space] ⇌ Urea [cytosol]. Urea transport via facilitate diffusion, no gene assigned.
- H2O [cytosol] + ATP [cytosol] + Choline [extracellular space] → Phosphate [cytosol] + H+ [cytosol] + Choline [cytosol] + ADP [cytosol]. choline transport via ABC system, encoded by NZ_CP035385_1_2159940_2158795 or NZ_CP035385_1_2576049_2574973 or NZ_CP035385_1_3164802_3163888 or NZ_CP035385_1_3624734_3625933.
- Choline [extracellular space] + H+ [extracellular space] ⇌ H+ [cytosol] + Choline [cytosol]. choline transport via proton symport (periplasm), encoded by NZ_CP035385_1_1187758_1189785.
- H+ [extracellular space] + Choline [periplasm] ⇌ H+ [cytosol] + Choline [cytosol]. transport of choline [extraorganism-cytosol](secondary symport), encoded by NZ_CP035385_1_1187758_1189785.
- H2O [cytosol] + ATP [cytosol] + Galactose [extracellular space] → Phosphate [cytosol] + H+ [cytosol] + ADP [cytosol] + Galactose [cytosol]. D-galactose transport via ABC system, encoded by NZ_CP035385_1_306594_305053 or NZ_CP035385_1_3181739_3180222 or NZ_CP035385_1_4622256_4623794.
- Galactose [extracellular space] + H+ [extracellular space] ⇌ H+ [cytosol] + Galactose [cytosol]. D-galactose transport in via proton symport, encoded by NZ_CP035385_1_3792646_3791234 or NZ_CP035385_1_3886049_3887443.
- H2O [cytosol] + ATP [cytosol] + L-Proline [extracellular space] → Phosphate [cytosol] + H+ [cytosol] + ADP [cytosol] + L-Proline [cytosol]. nonpolar-amino-acid-transporting ATPase (EC 3.6.3.22), encoded by NZ_CP035385_1_1412681_1411941 or NZ_CP035385_1_1446220_1447893 or NZ_CP035385_1_2159940_2158795 or NZ_CP035385_1_3311175_3310405 or NZ_CP035385_1_3624734_3625933.
- L-Proline [extracellular space] + Na+ [extracellular space] ⇌ L-Proline [cytosol] + Na+ [cytosol]. Na+/Proline-L symporter, encoded by NZ_CP035385_1_1645630_1647129 or NZ_CP035385_1_2231949_2233346 or NZ_CP035385_1_3192122_3190656 or NZ_CP035385_1_382303_383802 or NZ_CP035385_1_985902_987269 or NZ_CP035386_1_11099_13066.
- L-Proline [extracellular space] + H+ [extracellular space] ⇌ H+ [cytosol] + L-Proline [cytosol]. L-proline transport in via proton symport, encoded by NZ_CP035385_1_1645630_1647129 or NZ_CP035385_1_2231949_2233346 or NZ_CP035385_1_3192122_3190656 or NZ_CP035385_1_382303_383802 or NZ_CP035385_1_985902_987269 or NZ_CP035386_1_11099_13066.
- H+ [extracellular space] + L-Proline [periplasm] ⇌ H+ [cytosol] + L-Proline [cytosol]. transport of l-proline [extraorganism-cytosol](secondary symport), encoded by NZ_CP035385_1_1645630_1647129 or NZ_CP035385_1_2231949_2233346 or NZ_CP035385_1_3192122_3190656 or NZ_CP035385_1_382303_383802 or NZ_CP035385_1_985902_987269 or NZ_CP035386_1_11099_13066.
- H2O [cytosol] + ATP [cytosol] + Xylose [extracellular space] → Phosphate [cytosol] + H+ [cytosol] + ADP [cytosol] + Xylose [cytosol]. D-xylose transport via ABC system, encoded by NZ_CP035385_1_1022666_1021179 or NZ_CP035385_1_2576049_2574973 or NZ_CP035385_1_2893371_2891860 or NZ_CP035385_1_306594_305053 or NZ_CP035385_1_3181739_3180222 or NZ_CP035385_1_361911_360433 or NZ_CP035385_1_4472952_4471828 or NZ_CP035385_1_4622256_4623794 or NZ_CP035385_1_4745456_4746940 or NZ_CP035385_1_480700_482172 or NZ_CP035385_1_4813044_4811542.
- Xylose [extracellular space] + H+ [extracellular space] ⇌ H+ [cytosol] + Xylose [cytosol]. D-xylose transport in via proton symport, encoded by NZ_CP035385_1_3792646_3791234 or NZ_CP035385_1_3886049_3887443 or NZ_CP035385_1_748164_746791.
- H2O [cytosol] + ATP [cytosol] + L-Valine [extracellular space] → Phosphate [cytosol] + H+ [cytosol] + ADP [cytosol] + L-Valine [cytosol]. nonpolar-amino-acid-transporting ATPase (EC 3.6.3.22), encoded by NZ_CP035385_1_1412681_1411941 or NZ_CP035385_1_3311175_3310405 or NZ_CP035385_1_4477080_4476379 or NZ_CP035385_1_4481211_4480105 or NZ_CP035385_1_4483278_4482223.
- L-Valine [extracellular space] + Na+ [extracellular space] ⇌ L-Valine [cytosol] + Na+ [cytosol]. L-valine transport in via sodium symport, encoded by NZ_CP035385_1_3192176_3190716 or NZ_CP035385_1_984501_985817.
- L-Valine [extracellular space] + H+ [extracellular space] ⇌ H+ [cytosol] + L-Valine [cytosol]. L-valine transport in via proton symport, encoded by NZ_CP035385_1_3192176_3190716 or NZ_CP035385_1_984501_985817.
- H2O [cytosol] + ATP [cytosol] + Taurine [extracellular space] → Phosphate [cytosol] + H+ [cytosol] + ADP [cytosol] + Taurine [cytosol]. ATP phosphohydrolase (taurine-importing) (EC 3.6.3.36, 3.A.1.17.-), encoded by NZ_CP035385_1_1592810_1591857 or NZ_CP035385_1_951974_952705.
- Taurine [extracellular space] + H+ [extracellular space] ⇌ H+ [cytosol] + Taurine [cytosol]. Taurine transport via proton symport, encoded by NZ_CP035385_1_382303_383802 or NZ_CP035385_1_4495025_4493745.
- H2O [cytosol] + ATP [cytosol] + H2S2O3 [extracellular space] → Phosphate [cytosol] + H+ [cytosol] + ADP [cytosol] + H2S2O3 [cytosol]. thiosulfate transport via ABC system (EC 3.6.3.25, 7.3.2.d), encoded by NZ_CP035385_1_1913141_1912041 or NZ_CP035385_1_3377958_3376867.
- H2O [cytosol] + ATP [cytosol] + Thiamin [extracellular space] → Phosphate [cytosol] + H+ [cytosol] + ADP [cytosol] + Thiamin [cytosol]. thiamine transport via ABC system (EC 7.6.2.p), encoded by NZ_CP035385_1_699870_698263 or NZ_CP035385_1_700766_699861.
- Thiamin [extracellular space] + H+ [extracellular space] ⇌ H+ [cytosol] + Thiamin [cytosol]. Thiamine transporter, encoded by NZ_CP035385_1_1459233_1460453 or NZ_CP035385_1_3122168_3125287 or NZ_CP035385_1_4333176_4336229.
- H2O [cytosol] + ATP [cytosol] + BET [extracellular space] → Phosphate [cytosol] + H+ [cytosol] + ADP [cytosol] + BET [cytosol]. Glycine betaine transport via ABC system (EC 3.A.1.12.-), encoded by NZ_CP035385_1_1446220_1447893 or NZ_CP035385_1_2159940_2158795 or NZ_CP035385_1_3164802_3163888 or NZ_CP035385_1_3624734_3625933.
- BET [extracellular space] + H+ [extracellular space] ⇌ H+ [cytosol] + BET [cytosol]. Glycine betaine transport via proton symport, reversible (EC 2.A.1.6.-), encoded by NZ_CP035385_1_1187758_1189785 or NZ_CP035385_1_2231949_2233346 or NZ_CP035385_1_382303_383802 or NZ_CP035386_1_11117_13075.
- H+ [extracellular space] + BET [periplasm] ⇌ H+ [cytosol] + BET [cytosol]. transport of betaine [extraorganism-cytosol](secondary symport), encoded by NZ_CP035385_1_1187758_1189785 or NZ_CP035385_1_2231949_2233346 or NZ_CP035385_1_382303_383802 or NZ_CP035386_1_11117_13075.
- H2O [cytosol] + ATP [cytosol] + Vitamin B12 [extracellular space] → Phosphate [cytosol] + H+ [cytosol] + ADP [cytosol] + Vitamin B12 [cytosol]. Vitamin ABC transport, encoded by NZ_CP035385_1_1949789_1950766.
- H+ [extracellular space] + Uracil [extracellular space] ⇌ H+ [cytosol] + Uracil [cytosol]. Uracil permease (EC 2.A.40.-.-), encoded by NZ_CP035385_1_3420353_3419079 or NZ_CP035385_1_3612105_3610786.
- H+ [extracellular space] + Uracil [periplasm] ⇌ H+ [cytosol] + Uracil [cytosol]. transport of uracil [extraorganism-cytosol](secondary symport), encoded by NZ_CP035385_1_3420353_3419079 or NZ_CP035385_1_3612105_3610786.
- H+ [extracellular space] + Cytidine [extracellular space] ⇌ H+ [cytosol] + Cytidine [cytosol]. Transport of cytidine, extracellular, encoded by NZ_CP035385_1_3901235_3902488.
- Cytidine [extracellular space] + Na+ [extracellular space] ⇌ Cytidine [cytosol] + Na+ [cytosol]. cytidine transport in via sodium symport, encoded by NZ_CP035385_1_3901235_3902488.
- H+ [extracellular space] + Uridine [extracellular space] ⇌ H+ [cytosol] + Uridine [cytosol]. Uridine permease, encoded by NZ_CP035385_1_3631555_3633069.
- Uridine [extracellular space] + Na+ [extracellular space] ⇌ Uridine [cytosol] + Na+ [cytosol]. uridine transport in via sodium symport, encoded by NZ_CP035385_1_3631555_3633069.
- H+ [extracellular space] + Uridine [periplasm] ⇌ H+ [cytosol] + Uridine [cytosol]. transport of uridine [extraorganism-cytosol](secondary symport), encoded by NZ_CP035385_1_3631555_3633069.
- H+ [extracellular space] + Thymidine [extracellular space] ⇌ H+ [cytosol] + Thymidine [cytosol]. Transport of thymidine, extracellular, encoded by NZ_CP035385_1_3901235_3902488.
- Thymidine [extracellular space] + Na+ [extracellular space] ⇌ Thymidine [cytosol] + Na+ [cytosol]. thymidine transport in via sodium symport, encoded by NZ_CP035385_1_3901235_3902488.
- H+ [extracellular space] + Thymidine [periplasm] ⇌ H+ [cytosol] + Thymidine [cytosol]. transport of thymidine [extraorganism-cytosol](secondary symport), encoded by NZ_CP035385_1_3901235_3902488.
- H+ [extracellular space] + XAN [extracellular space] ⇌ H+ [cytosol] + XAN [cytosol]. Xanthine ion-coupled transport (EC 2.A.40.-.-), encoded by NZ_CP035385_1_339720_341066 or NZ_CP035385_1_3612105_3610786.
- H+ [extracellular space] + XAN [periplasm] ⇌ H+ [cytosol] + XAN [cytosol]. transport of xanthine [extraorganism-cytosol](secondary symport), encoded by NZ_CP035385_1_339720_341066 or NZ_CP035385_1_3612105_3610786.
- H+ [extracellular space] + Guanosine [extracellular space] ⇌ H+ [cytosol] + Guanosine [cytosol]. Guanosine ion-coupled transport, encoded by NZ_CP035385_1_2016059_2014863 or NZ_CP035385_1_3901235_3902488 or NZ_CP035385_1_4840710_4841978.
- H+ [extracellular space] + Guanosine [periplasm] ⇌ H+ [cytosol] + Guanosine [cytosol]. transport of guanosine [extraorganism-cytosol](secondary symport), encoded by NZ_CP035385_1_2016059_2014863 or NZ_CP035385_1_3901235_3902488 or NZ_CP035385_1_4840710_4841978.
- L-Malate [extracellular space] + 2 Na+ [extracellular space] ⇌ L-Malate [cytosol] + 2 Na+ [cytosol]. Na+/malate symporter, encoded by NZ_CP035385_1_2154246_2152996 or NZ_CP035385_1_2896888_2898228 or NZ_CP035385_1_349975_351285 or NZ_CP035385_1_3909884_3908529 or NZ_CP035385_1_4495025_4493745 or NZ_CP035385_1_4581512_4580253 or NZ_CP035385_1_601887_601117.
- 2 H+ [extracellular space] + L-Malate [extracellular space] ⇌ 2 H+ [cytosol] + L-Malate [cytosol]. Maltose permease MAL31 (EC 2.A.56.-.-), encoded by NZ_CP035385_1_2154246_2152996 or NZ_CP035385_1_2896888_2898228 or NZ_CP035385_1_349975_351285 or NZ_CP035385_1_3909884_3908529 or NZ_CP035385_1_4495025_4493745 or NZ_CP035385_1_4581512_4580253 or NZ_CP035385_1_601887_601117.
- H+ [extracellular space] + L-Malate [periplasm] ⇌ H+ [cytosol] + L-Malate [cytosol]. transport of malate [extraorganism-cytosol](secondary symport) TDT family, encoded by NZ_CP035385_1_2154246_2152996 or NZ_CP035385_1_2896888_2898228 or NZ_CP035385_1_349975_351285 or NZ_CP035385_1_3909884_3908529 or NZ_CP035385_1_4495025_4493745 or NZ_CP035385_1_4581512_4580253 or NZ_CP035385_1_601887_601117.
- Phosphate [extracellular space] + 2 Na+ [extracellular space] ⇌ Phosphate [cytosol] + 2 Na+ [cytosol]. phosphate Na+ symporter, encoded by NZ_CP035385_1_1686974_1688521 or NZ_CP035385_1_291585_293132 or NZ_CP035385_1_3251930_3250575 or NZ_CP035385_1_35403_36623 or NZ_CP035385_1_36843_38231 or NZ_CP035385_1_3730163_3728823 or NZ_CP035385_1_396107_394869 or NZ_CP035385_1_4162627_4163946 or NZ_CP035385_1_4556267_4557688.
- 3 H+ [extracellular space] + Citrate [extracellular space] ⇌ 3 H+ [cytosol] + Citrate [cytosol]. Transport of citrate, extracellular (EC 2.A.1.6.-), encoded by NZ_CP035385_1_2012515_2011145 or NZ_CP035385_1_3005047_3006462 or NZ_CP035385_1_3010725_3012008 or NZ_CP035385_1_3044595_3043213 or NZ_CP035385_1_3261856_3263346.
- H+ [extracellular space] + Citrate [periplasm] ⇌ H+ [cytosol] + Citrate [cytosol]. transport of citrate [extraorganism-cytosol](secondary symport), encoded by NZ_CP035385_1_2012515_2011145 or NZ_CP035385_1_3005047_3006462 or NZ_CP035385_1_3010725_3012008 or NZ_CP035385_1_3044595_3043213 or NZ_CP035385_1_3261856_3263346.
- Na+ [extracellular space] + L-Alanine [extracellular space] ⇌ L-Alanine [cytosol] + Na+ [cytosol]. Alanine-Sodium symporter, encoded by NZ_CP035385_1_1654260_1655573 or NZ_CP035385_1_3192122_3190656 or NZ_CP035385_1_3619113_3619559 or NZ_CP035385_1_4240718_4239756 or NZ_CP035385_1_458821_460266 or NZ_CP035385_1_463872_462910 or NZ_CP035385_1_648113_646683 or NZ_CP035385_1_948456_949853.
- H+ [extracellular space] + L-Alanine [extracellular space] ⇌ H+ [cytosol] + L-Alanine [cytosol]. L-alanine transport in via proton symport, encoded by NZ_CP035385_1_1654260_1655573 or NZ_CP035385_1_3192122_3190656 or NZ_CP035385_1_3619113_3619559 or NZ_CP035385_1_4240718_4239756 or NZ_CP035385_1_458821_460266 or NZ_CP035385_1_463872_462910 or NZ_CP035385_1_648113_646683 or NZ_CP035385_1_948456_949853.
- Riboflavin [extracellular space] ⇌ Riboflavin [cytosol]. Riboflavin permease, encoded by NZ_CP035385_1_203059_203955.
- Phosphoenolpyruvate [cytosol] + D-Glucose [extracellular space] → Pyruvate [cytosol] + D-glucose-6-phosphate [cytosol]. D-glucose transport via PEP:Pyr PTS, encoded by NZ_CP035385_1_1288681_1290621 or NZ_CP035385_1_21072_22691 or NZ_CP035385_1_2796442_2797401 or NZ_CP035385_1_2798313_2799044 or NZ_CP035385_1_3713261_3711744.
- H2O + D-glucose-6-phosphate → Phosphate + L-Inositol in the cytosol. myo-Inositol Synthesis (EC 3.1.3.25), no gene assigned.
- H+ [extracellular space] + L-Inositol [extracellular space] ⇌ H+ [cytosol] + L-Inositol [cytosol]. Myo-inositol transporter 1, encoded by NZ_CP035385_1_3792646_3791234 or NZ_CP035385_1_3886049_3887443.
- Na+ [extracellular space] + L-Inositol [extracellular space] ⇌ L-Inositol [cytosol] + Na+ [cytosol]. Na+/myo-inositol symporter (periplasm), encoded by NZ_CP035385_1_3792646_3791234 or NZ_CP035385_1_3886049_3887443.
- H+ [extracellular space] + L-Phenylalanine [extracellular space] ⇌ H+ [cytosol] + L-Phenylalanine [cytosol]. PHEt6 (EC 2.A.3.1.-), encoded by NZ_CP035385_1_2434826_2435698 or NZ_CP035385_1_3192176_3190716 or NZ_CP035385_1_948456_949853.
- H+ [extracellular space] + L-Serine [extracellular space] ⇌ H+ [cytosol] + L-Serine [cytosol]. SERt2 (EC 2.A.42.-.-), encoded by NZ_CP035385_1_201040_200423 or NZ_CP035385_1_3192122_3190656 or NZ_CP035385_1_3736124_3737410 or NZ_CP035385_1_4179691_4178363 or NZ_CP035385_1_4438465_4439730 or NZ_CP035385_1_458818_460182.
- Na+ [extracellular space] + L-Serine [extracellular space] ⇌ L-Serine [cytosol] + Na+ [cytosol]. L-serine via sodium symport (periplasm), encoded by NZ_CP035385_1_201040_200423 or NZ_CP035385_1_3192122_3190656 or NZ_CP035385_1_3736124_3737410 or NZ_CP035385_1_4179691_4178363 or NZ_CP035385_1_4438465_4439730 or NZ_CP035385_1_458818_460182.
- H+ + L-Serine + Palmitoyl-CoA → CO2 + CoA + 3-Dehydrosphinganine in the cytosol. Palmitoyl-CoA:L-serine C-palmitoyltransferase (decarboxylating) (EC 2.3.1.50), no gene assigned.
- H+ [extracellular space] + PAN [extracellular space] ⇌ H+ [cytosol] + PAN [cytosol]. Pantothenate reversible transport via proton symport, encoded by NZ_CP035385_1_3730163_3728823 or NZ_CP035385_1_4323581_4325029.
- Na+ [extracellular space] + PAN [extracellular space] ⇌ PAN [cytosol] + Na+ [cytosol]. Pantothenate sodium symporter (periplasm), encoded by NZ_CP035385_1_3730163_3728823 or NZ_CP035385_1_4323581_4325029.
- Phosphate [extracellular space] + 2 H+ [extracellular space] ⇌ Phosphate [cytosol] + 2 H+ [cytosol]. Inorganic phosphate transporter (EC 2.A.20.-.-), encoded by NZ_CP035385_1_1686974_1688521 or NZ_CP035385_1_291585_293132 or NZ_CP035385_1_3251930_3250575 or NZ_CP035385_1_35403_36623 or NZ_CP035385_1_36843_38231 or NZ_CP035385_1_3730163_3728823 or NZ_CP035385_1_396107_394869 or NZ_CP035385_1_4162627_4163946 or NZ_CP035385_1_4556267_4557688.
- H+ [extracellular space] + Inosine [extracellular space] ⇌ H+ [cytosol] + Inosine [cytosol]. INSt2r, encoded by NZ_CP035385_1_2016059_2014863 or NZ_CP035385_1_3901235_3902488.
- H+ [extracellular space] + Inosine [periplasm] ⇌ H+ [cytosol] + Inosine [cytosol]. transport of inosine [extraorganism-cytosol](secondary symport), encoded by NZ_CP035385_1_2016059_2014863 or NZ_CP035385_1_3901235_3902488.
- H+ [extracellular space] + Adenosine [extracellular space] ⇌ H+ [cytosol] + Adenosine [cytosol]. ADNt2r, encoded by NZ_CP035385_1_2016059_2014863 or NZ_CP035385_1_3901235_3902488.
- H+ [extracellular space] + Adenosine [periplasm] ⇌ H+ [cytosol] + Adenosine [cytosol]. transport of adenosine [extraorganism-cytosol](secondary symport), encoded by NZ_CP035385_1_2016059_2014863 or NZ_CP035385_1_3901235_3902488.
- NH3 [extracellular space] ⇌ NH3 [cytosol]. Ammonia transport via diffusion, encoded by NZ_CP035385_1_1054048_1055331.
- H+ [extracellular space] + Glycolate [extracellular space] ⇌ H+ [cytosol] + Glycolate [cytosol]. glycolate transport via proton symport, reversible, encoded by NZ_CP035385_1_3010725_3012008 or NZ_CP035385_1_4661629_4663281.
- Na+ [extracellular space] + Glycolate [extracellular space] ⇌ Glycolate [cytosol] + Na+ [cytosol]. glycolate transport via sodium symport (periplasm), encoded by NZ_CP035385_1_3010725_3012008 or NZ_CP035385_1_4661629_4663281.
- H+ [extracellular space] + Glycolate [periplasm] ⇌ H+ [cytosol] + Glycolate [cytosol]. transport of glycolate [extraorganism-cytosol](secondary symport), encoded by NZ_CP035385_1_3010725_3012008 or NZ_CP035385_1_4661629_4663281.
- Phosphoenolpyruvate [cytosol] + N-Acetyl-D-glucosamine [extracellular space] → Pyruvate [cytosol] + N-Acetyl-D-glucosamine 6-phosphate [cytosol]. N-Acetyl-D-glucosamine transport via PEP:Pyr PTS, encoded by NZ_CP035385_1_2798313_2799044 or NZ_CP035385_1_3999166_4000395.
- H+ [extracellular space] + Acetate [extracellular space] ⇌ H+ [cytosol] + Acetate [cytosol]. acetate reversible transport via proton symport (EC 2.A.1.13.-), encoded by NZ_CP035385_1_1074964_1071788 or NZ_CP035385_1_3010725_3012008 or NZ_CP035385_1_3261856_3263274 or NZ_CP035385_1_347148_345502 or NZ_CP035385_1_349975_351285 or NZ_CP035385_1_382303_383802 or NZ_CP035385_1_3909884_3908529 or NZ_CP035385_1_4240718_4239756 or NZ_CP035385_1_4581512_4580253 or NZ_CP035385_1_4665385_4666653 or NZ_CP035385_1_652015_651452.
- Na+ [extracellular space] + Acetate [extracellular space] ⇌ Acetate [cytosol] + Na+ [cytosol]. Na+/Acetate symport (periplasm), encoded by NZ_CP035385_1_1074964_1071788 or NZ_CP035385_1_3010725_3012008 or NZ_CP035385_1_3261856_3263274 or NZ_CP035385_1_347148_345502 or NZ_CP035385_1_349975_351285 or NZ_CP035385_1_382303_383802 or NZ_CP035385_1_3909884_3908529 or NZ_CP035385_1_4240718_4239756 or NZ_CP035385_1_4581512_4580253 or NZ_CP035385_1_4665385_4666653 or NZ_CP035385_1_652015_651452.
- 2 H+ [extracellular space] + 2-Oxoglutarate [extracellular space] ⇌ 2 H+ [cytosol] + 2-Oxoglutarate [cytosol]. Transport of a-ketoglutarate, extracellular (EC 2.A.1.6.-), encoded by NZ_CP035385_1_3005047_3006462 or NZ_CP035385_1_3531597_3530293.
- H+ + CoA + Homocitrate ⇌ H2O + 2-Oxoglutarate + Acetyl-CoA in the cytosol. acetyl-CoA:2-oxoglutarate C-acetyltransferase (thioester-hydrolysing, carboxymethyl forming) (EC 2.3.3.14, 4.1.3.21), no gene assigned.
- H+ [extracellular space] + D-Alanine [extracellular space] ⇌ H+ [cytosol] + D-Alanine [cytosol]. D-alanine transport via proton symport (EC 2.A.3.1.-), encoded by NZ_CP035385_1_3192122_3190656 or NZ_CP035385_1_458818_460182 or NZ_CP035385_1_948456_949853.
- Na+ [extracellular space] + D-Alanine [extracellular space] ⇌ D-Alanine [cytosol] + Na+ [cytosol]. D-Alanine-Sodium symporter, encoded by NZ_CP035385_1_3192122_3190656 or NZ_CP035385_1_458818_460182 or NZ_CP035385_1_948456_949853.
- Arsenite [cytosol] ⇌ Arsenite [extracellular space]. arsenite transporter via uniport, encoded by NZ_CP035385_1_1465389_1464124 or NZ_CP035385_1_3792646_3791234.
- Phosphoenolpyruvate [cytosol] + CELB [extracellular space] → Pyruvate [cytosol] + cellobiose 6-phoshate [cytosol]. cellobiose transport via PEP:Pyr PTS, encoded by NZ_CP035385_1_1925775_1927130 or NZ_CP035385_1_3414524_3415807 or NZ_CP035385_1_3661924_3663342 or NZ_CP035385_1_55195_53891.
- H+ [extracellular space] + Cytosine [extracellular space] ⇌ H+ [cytosol] + Cytosine [cytosol]. cytosine transport in via proton symport, encoded by NZ_CP035385_1_4280386_4281633.
- H+ [extracellular space] + Cytosine [periplasm] ⇌ H+ [cytosol] + Cytosine [cytosol]. transport of cytosine [extraorganism-cytosol](secondary symport), encoded by NZ_CP035385_1_4280386_4281633.
- Phosphoenolpyruvate [cytosol] + D-Fructose [extracellular space] → Pyruvate [cytosol] + D-fructose-1-phosphate [cytosol]. D-fructose transport via PEP:Pyr PTS, encoded by NZ_CP035385_1_1330890_1332653 or NZ_CP035385_1_2403071_2401704 or NZ_CP035385_1_2796442_2797401 or NZ_CP035385_1_2798313_2799044 or NZ_CP035385_1_3196985_3195303 or NZ_CP035385_1_3372451_3374445 or NZ_CP035385_1_4651455_4653353.
- H+ [extracellular space] + GABA [extracellular space] ⇌ H+ [cytosol] + GABA [cytosol]. Proline-specific permease, encoded by NZ_CP035385_1_3192176_3190716 or NZ_CP035385_1_749699_748332.
- H+ [extracellular space] + GABA [periplasm] ⇌ H+ [cytosol] + GABA [cytosol]. transport of 4-aminobutyrate [extraorganism-cytosol](secondary symport), encoded by NZ_CP035385_1_3192176_3190716 or NZ_CP035385_1_749699_748332.
- H+ [extracellular space] + GLCN [extracellular space] ⇌ H+ [cytosol] + GLCN [cytosol]. D-gluconate transport via proton symport, reversible, encoded by NZ_CP035385_1_2796442_2797401 or NZ_CP035385_1_3792646_3791234 or NZ_CP035385_1_4438465_4439730.
- H+ [extracellular space] + D-Glucarate [extracellular space] ⇌ H+ [cytosol] + D-Glucarate [cytosol]. D-glucarate transport via proton symport, reversible (EC 2.A.3.1.-), encoded by NZ_CP035385_1_3730163_3728823.
- D-Glucose [extracellular space] + H+ [extracellular space] → H+ [cytosol] + D-Glucose [cytosol]. D-glucose transport in via proton symport, encoded by NZ_CP035385_1_3199429_3200604 or NZ_CP035385_1_3886049_3887443 or NZ_CP035385_1_703015_704190.
- H+ [extracellular space] + Glucuronate [extracellular space] ⇌ H+ [cytosol] + Glucuronate [cytosol]. D-glucuronate transport via proton symport, reversible (EC 2.A.1.14.-), encoded by NZ_CP035385_1_4162627_4163946.
- H+ [extracellular space] + Glycerol-3-phosphate [extracellular space] ⇌ H+ [cytosol] + Glycerol-3-phosphate [cytosol]. glycerol-3-phosphate transport in via proton symport, encoded by NZ_CP035385_1_3251930_3250575.
- H+ [extracellular space] + Glycine [extracellular space] ⇌ H+ [cytosol] + Glycine [cytosol]. glycine transport in/out via proton symport (EC 2.A.3.1.-), encoded by NZ_CP035385_1_1187758_1189785 or NZ_CP035385_1_1654134_1655474 or NZ_CP035385_1_2231949_2233346 or NZ_CP035385_1_3192122_3190656 or NZ_CP035385_1_3331980_3331297 or NZ_CP035385_1_382303_383802 or NZ_CP035385_1_458818_460182 or NZ_CP035385_1_648113_646683 or NZ_CP035386_1_11117_13075.
- Na+ [extracellular space] + Glycine [extracellular space] ⇌ Glycine [cytosol] + Na+ [cytosol]. glycine transport in via sodium symport (periplasm), encoded by NZ_CP035385_1_1187758_1189785 or NZ_CP035385_1_1654134_1655474 or NZ_CP035385_1_2231949_2233346 or NZ_CP035385_1_3192122_3190656 or NZ_CP035385_1_3331980_3331297 or NZ_CP035385_1_382303_383802 or NZ_CP035385_1_458818_460182 or NZ_CP035385_1_648113_646683 or NZ_CP035386_1_11117_13075.
- H+ [cytosol] + K+ [extracellular space] ⇌ H+ [extracellular space] + K+ [cytosol]. potassium irreversible transport via proton symporter (EC 2.A.37.-.-), encoded by NZ_CP035385_1_1459233_1460453 or NZ_CP035385_1_2177667_2178956 or NZ_CP035385_1_2687730_2688827 or NZ_CP035385_1_2769271_2770980 or NZ_CP035385_1_2776372_2777916 or NZ_CP035385_1_341223_342848 or NZ_CP035385_1_4162627_4163946 or NZ_CP035385_1_4350091_4351464 or NZ_CP035385_1_4379033_4377306 or NZ_CP035385_1_4815537_4813672 or NZ_CP035385_1_655815_656795 or NZ_CP035385_1_674489_676351 or NZ_CP035385_1_968427_969581 or NZ_CP035386_1_11117_13075.
- Phosphoenolpyruvate [cytosol] + Maltose [extracellular space] → Pyruvate [cytosol] + maltose-6-phosphate [cytosol]. maltose transport via PEP:Pyr PTS, encoded by NZ_CP035385_1_1288681_1290621 or NZ_CP035385_1_2054671_2053256 or NZ_CP035385_1_21072_22691 or NZ_CP035385_1_3713261_3711744.
- Phosphoenolpyruvate [cytosol] + D-Mannose [extracellular space] → Pyruvate [cytosol] + D-mannose-6-phosphate [cytosol]. D-mannose transport via PEP:Pyr PTS, encoded by NZ_CP035385_1_2403071_2401704 or NZ_CP035385_1_2796442_2797401 or NZ_CP035385_1_2798310_2799083.
- H+ [extracellular space] + D-Mannose [extracellular space] ⇌ H+ [cytosol] + D-Mannose [cytosol]. D-mannose transport in via proton symport, encoded by NZ_CP035385_1_3792646_3791234 or NZ_CP035385_1_3886049_3887443.